GCA_900447045.1 (dienerlab/2026_strain_course): adenosine nucleotides degradation II
Organism: an organism or community that the file does not name
13 reactions and 3 genes.

reaction | equation | compartment | EC | gene rule | PMID
rxn01137_c0: Adenosine aminohydrolase | H2O + H+ + Adenosine => NH3 + Inosine | cytosol | 3.5.4.4 | - | -
rxn01358_c0: inosine:phosphate alpha-D-ribosyltransferase | Phosphate + Inosine <=> Ribose 1-phosphate + HYXN | cytosol | 2.4.2.1 | UAWH01000005_1_197 or UAWH01000017_1_35 | -
rxn01985_c0: Deoxyinosine:orthophosphate ribosyltransferase | Phosphate + Deoxyinosine <=> HYXN + deoxyribose-1-phosphate | cytosol | 2.4.2.2, 2.4.2.4 | UAWH01000005_1_197 or UAWH01000017_1_35 or UAWH01000018_1_123 | -
rxn01446_c0: Deoxyguanosine:orthophosphate ribosyltransferase | Phosphate + Deoxyguanosine <=> Guanine + deoxyribose-1-phosphate | cytosol | 2.4.2.2, 2.4.2.4 | UAWH01000005_1_197 or UAWH01000017_1_35 or UAWH01000018_1_123 | -
rxn01548_c0: guanosine:phosphate alpha-D-ribosyltransferase | Phosphate + Guanosine <=> Ribose 1-phosphate + Guanine | cytosol | 2.4.2.1 | UAWH01000005_1_197 or UAWH01000017_1_35 | -
rxn01138_c0: Adenosine:phosphate alpha-D-ribosyltransferase | Phosphate + Adenosine <=> Adenine + Ribose 1-phosphate | cytosol | 2.4.2.1 | UAWH01000005_1_197 or UAWH01000017_1_35 | -
rxn01859_c0: Deoxyadenosine:orthophosphate ribosyltransferase | Phosphate + Deoxyadenosine <=> Adenine + deoxyribose-1-phosphate | cytosol | 2.4.2.1 | UAWH01000005_1_197 or UAWH01000017_1_35 | -
rxn01799_c0: deoxyuridine:orthophosphate 2-deoxy-D-ribosyltransferase | Phosphate + Deoxyuridine <=> Uracil + deoxyribose-1-phosphate | cytosol | 2.4.2.2, 2.4.2.4 | UAWH01000005_1_197 or UAWH01000017_1_35 or UAWH01000018_1_123 | -
rxn01684_c0: purine-nucleoside:phosphate ribosyltransferase | Phosphate + Nebularine <=> Ribose 1-phosphate + Purine | cytosol | 2.4.2.1 | UAWH01000005_1_197 or UAWH01000017_1_35 | -
rxn01646_c0: N-Ribosylnicotinamide:orthophosphate ribosyltransferase | Phosphate + N-Ribosylnicotinamide => H+ + Ribose 1-phosphate + Nicotinamide | cytosol | 2.4.2.1 | UAWH01000005_1_197 or UAWH01000017_1_35 | -
rxn01647_c0: Nicotinate D-ribonucleoside:orthophosphate ribosyltransferase | Phosphate + Nicotinate D-ribonucleoside => H+ + Ribose 1-phosphate + Niacin | cytosol | 2.4.2.1 | UAWH01000005_1_197 or UAWH01000017_1_35 | -
rxn01649_c0: Xanthosine:orthophosphate ribosyltransferase | Phosphate + Xanthosine => Ribose 1-phosphate + XAN | cytosol | 2.4.2.1 | UAWH01000005_1_197 or UAWH01000017_1_35 | -
rxn01858_c0: Deoxyadenosine aminohydrolase | H2O + H+ + Deoxyadenosine => NH3 + Deoxyinosine | cytosol | 3.5.4.4 | - | -

Genes: UAWH01000005_1_197, UAWH01000017_1_35, UAWH01000018_1_123